# Acarbose and validamycin biosynthesis - Moraxella sp. K23
KEGG pathway morx00525
Organism: Moraxella sp. K23 (Prokaryotes > Bacteria > other Gammaproteobacteria > Moraxella)
Derived from the reference map by orthology, which does not show that the pathway is active here.
Only part of this genome's gene assignments is listed here.
Class: Metabolism > Biosynthesis of other secondary metabolites

Reactions
  D-Glucose 1-phosphate => dTDP-glucose. dTTP + D-Glucose 1-phosphate <=> Diphosphate + dTDP-glucose (R02328, EC 2.7.7.24). Catalysed by glucose-1-phosphate thymidylyltransferase: rfbA (MOXK23_08360).
  dTDP-glucose => dTDP-4-oxo-6-deoxy-D-glucose. dTDP-glucose <=> dTDP-4-oxo-6-deoxy-D-glucose + H2O (R06513, EC 4.2.1.46). Catalysed by dTDP-glucose 4,6-dehydratase: rfbB (MOXK23_08340).
